Folate biosynthesis in an organism or community that the file does not name
Subsystem of allOutput (diCenzo-GC/S_meliloti_pSymA_swapping), a genome-scale metabolic model of an organism or community that the file does not name. It holds 13 reactions and 12 genes.
The model file names no subsystems; reactions are grouped by the subsystem or pathway that their identifiers have in BiGG, VMH, KEGG or MetaCyc, so a group may be only a fragment of its pathway.

1. GTP 7,8-8,9-dihydrolase (rxn00302_c0), EC 3.5.4.16
   H2O + GTP => Formamidopyrimidine nucleoside triphosphate  (cytosol)
   Genes: smc01005 or (smc01005)

2. Formamidopyrimidine nucleoside triphosphate 7,8-8,9-dihydrolase (rxn03419_c0), EC 3.5.4.16
   H2O + Formamidopyrimidine nucleoside triphosphate <=> H+ + Formate + 2,5-Diaminopyrimidine nucleoside triphosphate  (cytosol)
   Genes: smc01005 or (smc01005)

3. GTP 7,8-8,9-dihydrolase (rxn03421_c0), EC 3.5.4.16
   2,5-Diaminopyrimidine nucleoside triphosphate <=> 2,5-Diamino-6-(5'-triphosphoryl-3',4'-trihydroxy-2'-oxopentyl)- amino-4-oxopyrimidine  (cytosol)
   Genes: smc01005 or (smc01005)

4. 2-Amino-4-hydroxy-6-(erythro-1,2,3-trihydroxypropyl) (rxn03174_c0), EC 3.5.4.16
   2,5-Diamino-6-(5'-triphosphoryl-3',4'-trihydroxy-2'-oxopentyl)- amino-4-oxopyrimidine => H2O + 7,8-Dihydroneopterin 3'-triphosphate  (cytosol)
   Genes: smc01005 or (smc01005)

5. 2-Amino-4-hydroxy-6-(erythro-1,2,3-trihydroxypropyl) (rxn03167_c0), EC 3.1.3.1
   3 H2O + 7,8-Dihydroneopterin 3'-triphosphate => 3 H+ + 3 Phosphate + Dihydroneopterin  (cytosol)
   Genes: (smc01907 or smc03108) or ((smc01907 or smc03108) or (Annotated_BL225C.CDS.12810 or Annotated_BL225C.CDS.6990))

6. 2-Amino-4-hydroxy-6-(D-erythro-1,2,3-trihydroxypropyl)-7,8- (rxn02504_c0), EC 4.1.2.25
   Dihydroneopterin <=> Glycolaldehyde + 6-hydroxymethyl dihydropterin  (cytosol)
   Genes: smc00463 or (smc00463)

7. 2-Amino-4-hydroxy-6-hydroxymethyl-7,8-dihydropteridine:4- (rxn02200_c0), EC 2.5.1.15
   ABEE + 6-hydroxymethyl dihydropterin <=> H2O + Dihydropteroate  (cytosol)
   Genes: smc00462 or (smc00462)

8. 7,8-dihydropteroate:L-glutamate ligase (ADP-forming) (rxn01603_c0), EC 6.3.2.12, 6.3.2.17
   ATP + L-Glutamate + Dihydropteroate => H+ + Phosphate + ADP + Dihydrofolate  (cytosol)
   Genes: (smc02763 and smc02763) or ((smc02763 and smc02763))

9. ATP:2-amino-4-hydroxy-6-hydroxymethyl-7,8-dihydropteridine (rxn02503_c0), EC 2.7.6.3
   ATP + 6-hydroxymethyl dihydropterin <=> AMP + 2-Amino-4-hydroxy-6-hydroxymethyl-7-8-dihydropteridinediphosphate  (cytosol)
   Genes: smc00465 or (smc00465)

10. 2-Amino-4-hydroxy-6-hydroxymethyl-7,8-dihydropteridine- (rxn02201_c0), EC 2.5.1.15
   ABEE + 2-Amino-4-hydroxy-6-hydroxymethyl-7-8-dihydropteridinediphosphate => PPi + Dihydropteroate  (cytosol)
   Genes: smc00462 or (smc00462)

11. chorismate:L-glutamine aminotransferase (rxn01257_c0), EC 2.6.1.85
   L-Glutamine + Chorismate <=> L-Glutamate + ADC  (cytosol)
   Genes: (smc04013 or smc02725 or smc02725) or ((smc04013 or smc02725 or smc02725))

12. Tetrahydrofolate:L-glutamate gamma-ligase (ADP-forming) (rxn00689_c0), EC 6.3.2.17
   Tetrahydrofolate + ATP + L-Glutamate => H+ + Phosphate + ADP + THF-L-glutamate  (cytosol)
   Genes: (smc02763 and smc02763) or ((smc02763 and smc02763))

13. 4-amino-4-deoxychorismate pyruvate-lyase (rxn03841_c0), EC 4.1.3.38
   ADC => H+ + Pyruvate + ABEE  (cytosol)
   Genes: smc04014 or (smc04014)